A KEGG organism pathway
Organism: Microbacterium sp. PAMC22086 (Prokaryotes > Bacteria > Actinomycetota > Microbacterium)
Genes are placed on KEGG's reference pathway by orthology. The organism may not use every step.
Only part of this genome's gene assignments is listed here.

Reactions:
- Thiamin monophosphate => Thiamin diphosphate. ATP + Thiamin monophosphate <=> ADP + Thiamin diphosphate (R00617, EC 2.7.4.16). Catalysed by thiamine-monophosphate kinase: thiL (KY497_10970).

Name of this pathway: Thiamine metabolism - Microbacterium sp. PAMC22086
KEGG pathway mipp00730
Class: Metabolism > Metabolism of cofactors and vitamins
